A KEGG organism pathway
Organism: Mycoplasmoides genitalium M6320 (Prokaryotes > Bacteria > Mycoplasmatota > Mycoplasmoides)
Genes are placed on KEGG's reference pathway by orthology. The organism may not use every step.

Reactions
* Pyruvate => Acetyl-CoA. Pyruvate + CoA + NAD+ <=> Acetyl-CoA + CO2 + NADH + H+ (R00209, EC 1.2.1.104). Catalysed by pyruvate dehydrogenase E1 component subunit alpha: CM1_01655; pyruvate dehydrogenase E1 component subunit beta: CM1_01650; pyruvate dehydrogenase E2 component (dihydrolipoyllysine-residue acetyltransferase): CM1_01645.

Name of this pathway: 2-Oxocarboxylic acid metabolism - Mycoplasmoides genitalium M6320
KEGG pathway mgx01210
Class: Pathway map
